5-aminoimidazole ribonucleotide biosynthesis II in [Clostridium] innocuum
Subsystem of Clostridium_innocuum_HFG2 (aitorres2/Analysis-of-Metabolic-Interactions-in-a-Synthetic-Consortium-Including-Butyrogenic-Gut-Microbes), a genome-scale metabolic model of [Clostridium] innocuum. It holds 4 reactions and 4 genes.

reaction | equation | compartment | EC | gene rule | PMID
5-phosphoribosylamine:diphosphate phospho-alpha-D-ribosyltransferase (glutamate-amidating) | H2O + L-Glutamine + PRPP => PPi + H+ + L-Glutamate + 5-Phosphoribosylamine | cytosol | 2.4.2.14 | contig_58_96214_97554 | -
5-Phospho-D-ribosylamine:glycine ligase (ADP-forming) | ATP + Glycine + 5-Phosphoribosylamine => Phosphate + H+ + ADP + GAR | cytosol | 6.3.4.13, 6.3.1.3 | contig_43_159849_158620 | -
5'-Phosphoribosylformylglycinamide:L-glutamine amido-ligase (ADP-forming) | H2O + ATP + L-Glutamine + N-Formyl-GAR => Phosphate + H+ + ADP + L-Glutamate + 5'-Phosphoribosylformylglycinamidine | cytosol | 6.3.5.3 | contig_56_130706_134392 | -
2-(Formamido)-N1-(5-phosphoribosyl)acetamidine cyclo-ligase (ADP-forming) | ATP + 5'-Phosphoribosylformylglycinamidine => Phosphate + H+ + ADP + AIR | cytosol | 6.3.3.1 | contig_56_136097_137119 | -

Genes: contig_58_96214_97554, contig_43_159849_158620, contig_56_136097_137119, contig_56_130706_134392